Arginine and Proline Metabolism in an organism or community that the file does not name
Subsystem of iEcolC_1368 (pascalaldo/bigg_models_data), a genome-scale metabolic model of an organism or community that the file does not name. It holds 41 reactions and 41 genes.

reaction | equation | compartment | EC | gene rule | PMID
acetylornithine deacetylase | N2-Acetyl-L-ornithine + H2O -> Acetate + Ornithine | cytosol | 3.5.1.14, 3.5.1.16 | EcolC_4059 | -
ornithine carbamoyltransferase | Ornithine + Carbamoyl phosphate <-> Phosphate + L-Citrulline + H+ | cytosol | 2.1.3.3 | EcolC_3758 | -
argininosuccinate synthase | ATP + L-Citrulline + L-Aspartate -> Diphosphate + AMP + N(omega)-(L-Arginino)succinate + H+ | cytosol | 6.3.4.5 | EcolC_0527 | -
argininosuccinate lyase | N(omega)-(L-Arginino)succinate <-> Fumarate + L-Arginine | cytosol | 4.3.2.1 | EcolC_4056 | -
arginine decarboxylase | H+ + L-Arginine -> CO2 + Agmatine | cytosol | 4.1.1.19 | EcolC_3910 | -
agmatinase | H2O + Agmatine -> Putrescine + Urea | cytosol | 3.5.3.11 | EcolC_0774 | -
Putrescine Transaminase | Putrescine + 2-Oxoglutarate -> 4-Aminobutanal + L-Glutamate | cytosol | 2.6.1.29, 2.6.1.82 | EcolC_0627 | -
Aminobutyraldehyde dehydrogenase | H2O + Nicotinamide adenine dinucleotide + 4-Aminobutanal -> 4-Aminobutanoate + Nicotinamide adenine dinucleotide - reduced + 2 H+ | cytosol | 1.2.1.-, 1.2.1.19, 1.2.1.3 | EcolC_2215 | -
4-aminobutyrate transaminase | 4-Aminobutanoate + 2-Oxoglutarate -> Succinic semialdehyde + L-Glutamate | cytosol | 2.6.1.19 | EcolC_1044 or EcolC_2323 | -
N-acetylglutamate synthase | Acetyl-CoA + L-Glutamate -> Coenzyme A + H+ + N-Acetyl-L-glutamate | cytosol | 2.3.1.1 | EcolC_0897 | -
acetylglutamate kinase | ATP + N-Acetyl-L-glutamate -> N-Acetyl-L-glutamyl 5-phosphate + ADP | cytosol | 2.7.2.8 | EcolC_4057 | -
N-acetyl-g-glutamyl-phosphate reductase | Phosphate + Nicotinamide adenine dinucleotide phosphate + N-Acetyl-L-glutamate 5-semialdehyde <-> H+ + N-Acetyl-L-glutamyl 5-phosphate + Nicotinamide adenine dinucleotide phosphate - reduced | cytosol | 1.2.1.38 | EcolC_4058 | -
acetylornithine transaminase | N2-Acetyl-L-ornithine + 2-Oxoglutarate <-> L-Glutamate + N-Acetyl-L-glutamate 5-semialdehyde | cytosol | 2.6.1.11 | EcolC_1884 or EcolC_0353 | -
N-acetylornithine deacetylase | H2O + N-Acetyl-L-glutamate 5-semialdehyde -> L-Glutamate 5-semialdehyde + Acetate | cytosol | - | EcolC_4059 | -
L-glutamate 5-semialdehyde dehydratase (spontaneous) | L-Glutamate 5-semialdehyde -> H2O + H+ + 1-Pyrroline-5-carboxylate | cytosol | - | none (spontaneous) | -
1-pyrroline-5-carboxylate dehydrogenase | 2 H2O + Nicotinamide adenine dinucleotide + 1-Pyrroline-5-carboxylate -> Nicotinamide adenine dinucleotide - reduced + L-Glutamate + H+ | cytosol | 1.2.1.88, 1.5.1.12 | EcolC_2581 | -
glutamate 5-kinase | ATP + L-Glutamate -> ADP + L-Glutamate 5-phosphate | cytosol | 2.7.2.11 | EcolC_3339 | -
glutamate-5-semialdehyde dehydrogenase | H+ + L-Glutamate 5-phosphate + Nicotinamide adenine dinucleotide phosphate - reduced -> Phosphate + Nicotinamide adenine dinucleotide phosphate + L-Glutamate 5-semialdehyde | cytosol | 1.2.1.41 | EcolC_3338 | -
2 keto 4 methylthiobutyrate transamination | L-Glutamate + 2-keto-4-methylthiobutyrate -> L-Methionine + 2-Oxoglutarate | cytosol | 2.6.1.5, 2.6.1.57 | EcolC_3974 | -
Succinylornithine transaminase | N2-Succinyl-L-ornithine + 2-Oxoglutarate -> L-Glutamate + N2-Succinyl-L-glutamate 5-semialdehyde | cytosol | 2.6.1.81 | EcolC_1884 | -
Succinylglutamic semialdehyde dehydrogenase | H2O + N2-Succinyl-L-glutamate 5-semialdehyde + Nicotinamide adenine dinucleotide -> N2-Succinyl-L-glutamate + Nicotinamide adenine dinucleotide - reduced + 2 H+ | cytosol | 1.2.1.71 | EcolC_1886 | -
Succinylglutamate desuccinylase | N2-Succinyl-L-glutamate + H2O -> Succinate + L-Glutamate | cytosol | 3.5.1.96 | EcolC_1888 | -
pyrroline-5-carboxylate reductase | 2 H+ + Nicotinamide adenine dinucleotide phosphate - reduced + 1-Pyrroline-5-carboxylate -> Nicotinamide adenine dinucleotide phosphate + L-Proline | cytosol | 1.5.1.2 | EcolC_3246 | -
Proline dehydrogenase | L-Proline + Flavin adenine dinucleotide oxidized -> 1-Pyrroline-5-carboxylate + H+ + Flavin adenine dinucleotide reduced | cytosol | 1.5.-.-, 1.5.99.8 | EcolC_2581 | -
gamma-hydroxybutyrate dehydrogenase (NADH) | Nicotinamide adenine dinucleotide - reduced + H+ + Succinic semialdehyde <-> Nicotinamide adenine dinucleotide + gamma-hydroxybutyrate | cytosol | 1.1.1.61 | EcolC_4139 | -
succinate-semialdehyde dehydrogenase (NAD) | H2O + Nicotinamide adenine dinucleotide + Succinic semialdehyde -> Succinate + Nicotinamide adenine dinucleotide - reduced + 2 H+ | cytosol | 1.2.1.16, 1.2.1.24 | EcolC_2133 | -
succinate-semialdehyde dehydrogenase (NADP) | Nicotinamide adenine dinucleotide phosphate + Succinic semialdehyde + H2O -> Succinate + 2 H+ + Nicotinamide adenine dinucleotide phosphate - reduced | cytosol | 1.2.1.16, 1.2.1.79 | EcolC_1045 or EcolC_2133 | -
spermidine synthase | Putrescine + S-Adenosylmethioninamine -> Spermidine + 5-Methylthioadenosine + H+ | cytosol | 2.5.1.16 | EcolC_3538 | -
methylthioadenosine nucleosidase | 5-Methylthioadenosine + H2O -> Adenine + 5-Methylthio-D-ribose | cytosol | 3.2.2.16, 3.2.2.9 | EcolC_3500 | -
Glutathionylspermidine synthetase | ATP + Reduced glutathione + Spermidine -> Phosphate + ADP + Glutathionylspermidine + H+ | cytosol | 6.3.1.8, 6.3.1.9 | EcolC_0705 | -
Glutathionylspermidine amidase | Glutathionylspermidine + H2O -> Reduced glutathione + Spermidine | cytosol | 3.5.1.-, 3.5.1.78 | EcolC_0705 | -
Spermidine acetyltransferase | Spermidine + Acetyl-CoA -> N1-Acetylspermidine + Coenzyme A + H+ | cytosol | 2.3.1.57 | EcolC_2046 | -
Spermidine acetyltransferase (N8) | Spermidine + Acetyl-CoA -> H+ + Coenzyme A + N8-Acetylspermidine | cytosol | 2.3.1.57, 2.6.1.29 | EcolC_2046 | -
Arginine succinyltransferase | Succinyl-CoA + L-Arginine -> N2-Succinyl-L-arginine + Coenzyme A + H+ | cytosol | 2.3.1.109 | EcolC_1885 | -
Succinylarginine dihydrolase | N2-Succinyl-L-arginine + 2 H2O + 2 H+ -> CO2 + N2-Succinyl-L-ornithine + 2 Ammonium | cytosol | 3.5.3.23 | EcolC_1887 | -
Ornithine Decarboxylase | Ornithine + H+ -> Putrescine + CO2 | cytosol | 4.1.1.17 | EcolC_0749 or EcolC_2963 | -
adenosylmethionine decarboxylase | H+ + S-Adenosyl-L-methionine -> CO2 + S-Adenosylmethioninamine | cytosol | 4.1.1.50 | EcolC_3539 | -
aminopropylcadaverine synthase | 1,5-Diaminopentane + S-Adenosylmethioninamine -> N-3-aminopropyl-1,5-diaminopentane + H+ + 5-Methylthioadenosine | cytosol | 2.5.1, 2.5.1.16 | EcolC_3538 | -
aminopeptidase (pro-gly) | H2O + L-Prolinylglycine -> L-Proline + Glycine | cytosol | - | EcolC_3752 or EcolC_3344 or EcolC_1154 or EcolC_2664 | -
arginine decarboxylase | H+ + L-Arginine -> Agmatine + CO2 | periplasm | 4.1.1.19 | EcolC_0773 | -
carbamoyl-phosphate synthase (glutamine-hydrolysing) | 2 ATP + Bicarbonate + H2O + L-Glutamine -> 2 ADP + L-Glutamate + Carbamoyl phosphate + 2 H+ + Phosphate | cytosol | 6.3.5.5 | EcolC_3623 and EcolC_3622 | -

Genes: EcolC_1044, EcolC_2323, EcolC_2215, EcolC_4057, EcolC_0897, EcolC_4059, EcolC_1884, EcolC_0353, EcolC_3539, EcolC_0774, EcolC_4058, EcolC_3752, EcolC_3344, EcolC_1154, EcolC_2664, EcolC_3538, EcolC_3910, EcolC_0773, EcolC_4056, EcolC_0527, EcolC_1885, EcolC_3623, EcolC_3622, EcolC_3338, EcolC_4139, EcolC_3339, EcolC_0705, EcolC_3500, EcolC_3758, EcolC_0749, EcolC_2963, EcolC_2581, EcolC_3246, EcolC_0627, EcolC_1887, EcolC_1888, EcolC_1886, EcolC_2046, EcolC_2133, EcolC_1045, EcolC_3974